47839.7 (emmamglass/ProbioticsAndWomensHealth): Exchange and demand reactions
Organism: Mycobacterium triplex
46 reactions.

Boundary reactions, extracellular, both ways: Isocitrate; Cl-; L-Cysteine; L-Leucine; Na+; L-Methionine; Co2+; Choline; Citrate; K+; Ca2+; Nicotinamide; Mg; Riboflavin; L-Histidine; Phosphate; Oxaloacetate; Folate; L-Tryptophan; Mn2+; BIOT; Cytosine; Pyridoxol; Thiamin; Adenosine; L-Phenylalanine; Fe2+; H2O; H+; L-Alanine; L-Arginine; L-Asparagine; L-Aspartate; L-Glutamine; L-Glutamate; Glycine; L-Isoleucine; L-Lysine; L-Proline; L-Serine; L-Threonine; L-Tyrosine; L-Valine; D-Glucose; Ubiquinone-8.

Boundary reactions, cytosol, leaves the system: Biomass.